1911679.3 (emmamglass/ProbioticsAndWomensHealth): One carbon pool by folate
Organism: Veillonella infantium
16 reactions and 11 genes.
The model file names no subsystems; reactions are grouped by the subsystem or pathway that their identifiers have in BiGG, VMH, KEGG or MetaCyc, so a group may be only a fragment of its pathway.
The model names genes by KEGG entries, such as mgin:FRZ54_10445. These are probably homologs, not this organism's own genes.

- 5-Formyltetrahydrofolate + L-Glutamate => N-Formyl-L-glutamate + H+ + Tetrahydrofolate in the cytosol. 5-Formyltetrahydrofolate:L-glutamate N-formiminotransferase (EC 2.1.2.5), encoded by mgin:FRZ54_10445.
- ATP + Formate + Tetrahydrofolate <=> 10-Formyltetrahydrofolate + ADP + Phosphate in the cytosol. Formate--Tetrahydrofolate Ligase (EC 6.3.4.3), encoded by vdn:NCTC11831_00534 or asac:ATHSA_0965.
- H+ + 10-Formyltetrahydrofolate <=> 5-10-Methenyltetrahydrofolate + H2O in the cytosol. Methenyltetrahydrofolate Cyclohydrolase (EC 3.5.4.9), encoded by vdn:NCTC11831_01643.
- NADPH + 5-10-Methenyltetrahydrofolate <=> NADP + 5-10-Methylenetetrahydrofolate in the cytosol. Methylenetetrahydrofolate Dehydrogenase (Nadp+) (EC 1.5.1.5), encoded by vdn:NCTC11831_01643.
- 5-10-Methylenetetrahydrofolate + NADH + H+ <=> NAD + 5-Methyltetrahydrofolate in the cytosol. 5-Methyltetrahydrofolate:Nad+ Oxidoreductase (EC 1.5.1.20), encoded by vdn:NCTC11831_02010 or bbar:RHAL1_02630.
- NADPH + H+ + 5-10-Methylenetetrahydrofolate <=> NADP + 5-Methyltetrahydrofolate in the cytosol. 5,10-methylenetetrahydrofolate reductase (FADH)-(NADP) (EC 1.5.1.20), encoded by vdn:NCTC11831_02010 or bbar:RHAL1_02630.
- 5-Formiminotetrahydrofolate + 2 H+ <=> NH3 + 5-10-Methenyltetrahydrofolate in the cytosol. 5-Formiminotetrahydrofolate ammonia-lyase (cyclizing) (EC 4.3.1.4), encoded by mgin:FRZ54_10445.
- N-Formyl-GAR + 2 H+ + Tetrahydrofolate <=> H2O + 5-10-Methenyltetrahydrofolate + GAR in the cytosol. N2-Formyl-N1-(5-phospho-D-ribosyl)glycinamide formyltransferase (EC 2.1.2.2), encoded by vdn:NCTC11831_00352.
- L-Methionyl-tRNA + 10-Formyltetrahydrofolate <=> N-Formylmethionyl-tRNA + H+ + Tetrahydrofolate in the cytosol. 10-Formyltetrahydrofolate:L-methionyl-tRNA N-formyltransferase (EC 2.1.2.9), encoded by exm:U719_10860 or vdn:NCTC11831_01097.
- Folate + 2 NADPH + 2 H+ <=> 2 NADP + Tetrahydrofolate in the cytosol. 5,6,7,8-Tetrahydrofolate:Nadp+ Oxidoreductase (EC 1.5.1.3), encoded by vpr:Vpar_1384.
- NADP + Tetrahydrofolate <=> NADPH + H+ + Dihydrofolate in the cytosol. 5,6,7,8-tetrahydrofolate:NADP+ oxidoreductase (EC 1.5.1.3), encoded by vpr:Vpar_1384.
- NAD + Dihydrofolate <=> NADH + H+ + Folate in the cytosol. Dihydrofolate:NAD+ oxidoreductase (EC 1.5.1.3), encoded by vpr:Vpar_1384.
- 2 NAD + Tetrahydrofolate <=> 2 NADH + 2 H+ + Folate in the cytosol. 5,6,7,8-Tetrahydrofolate:NAD+ oxidoreductase (EC 1.5.1.3), encoded by vpr:Vpar_1384.
- NADP + Dihydrofolate <=> NADPH + H+ + Folate in the cytosol. Dihydrofolate:NADP+ oxidoreductase (EC 1.5.1.3), encoded by vpr:Vpar_1384.
- NADH + H+ + Dihydrofolate <=> NAD + Tetrahydrofolate in the cytosol. 5,6,7,8-Tetrahydrofolate:NAD+ oxidoreductase (EC 1.5.1.3), encoded by vpr:Vpar_1384.
- ATP + 5-Formyltetrahydrofolate => ADP + Phosphate + 5-10-Methenyltetrahydrofolate in the cytosol. 5-Formyltetrahydrofolate Cyclo-Ligase (EC 6.3.3.2), encoded by vdn:NCTC11831_01345.

Genes: vdn:NCTC11831_02010, bbar:RHAL1_02630, vdn:NCTC11831_00534, asac:ATHSA_0965, vdn:NCTC11831_01643, mgin:FRZ54_10445, exm:U719_10860, vdn:NCTC11831_01097, vpr:Vpar_1384, vdn:NCTC11831_01345, vdn:NCTC11831_00352